One subsystem of NL_bin_2_pep (JianfengLiu1/Biohydrogen_GEMs_iMeta), a genome-scale metabolic model of an organism or community that the file does not name: 7 reactions and 9 genes.
The model file names no subsystems; reactions are grouped by the subsystem or pathway that their identifiers have in BiGG, VMH, KEGG or MetaCyc, so a group may be only a fragment of its pathway.

reaction | equation | compartment | EC | gene rule | PMID
Glutamine synthetase | ATP + L-Glutamate + Ammonium => ADP + L-Glutamine + H+ + Phosphate | cytosol | 6.3.1.2 | NL_bin_2_GM000554 | -
Glutaminase | L-Glutamine + H2O => L-Glutamate + Ammonium | cytosol | 1.4.1.13, 1.4.7.1, 3.5.1.2, 3.5.1.38, 4.3.3.6, 6.3.4.2, 6.3.5.2, 6.3.5.4, 6.3.5.5 | NL_bin_2_GM000307 or NL_bin_2_GM001130 or NL_bin_2_GM001301 | -
Glutamate Decarboxylase | L-Glutamate + H+ => 4-Aminobutanoate + CO2 | cytosol | 4.1.1.15 | NL_bin_2_GM001953 | -
Glutamate dehydrogenase  NAD | L-Glutamate + H2O + NAD+ <=> 2-Oxoglutarate + H+ + NADH + Ammonium | cytosol | 1.4.1.2, 1.4.1.3, 1.4.1.4 | NL_bin_2_GM000795 | -
Glutamate dehydrogenase (NADP) | L-Glutamate + H2O + NADP+ <=> 2-Oxoglutarate + H+ + NADPH + Ammonium | cytosol | 1.4.1.13, 1.4.1.3, 1.4.1.4 | NL_bin_2_GM000795 | -
Glutamate synthase  NADH2 | 2-Oxoglutarate + L-Glutamine + H+ + NADH => 2 L-Glutamate + NAD+ | cytosol | 1.4.1.14 | NL_bin_2_GM001301 or NL_bin_2_GM002280 | -
Glutamate synthase (NADPH) | 2-Oxoglutarate + L-Glutamine + H+ + NADPH => 2 L-Glutamate + NADP+ | cytosol | 1.4.1.13 | NL_bin_2_GM001301 or NL_bin_2_GM002279 or (NL_bin_2_GM001301 and NL_bin_2_GM002280) or (NL_bin_2_GM001935 and NL_bin_2_GM002280) | -

Subsystem: Glutamate metabolism